Histidine metabolism in Ruminococcus sp. 5_1_39BFAA
Subsystem of 457412.0 (lanl/friendlyNets), a genome-scale metabolic model of Ruminococcus sp. 5_1_39BFAA. It holds 11 reactions and 12 genes.
The model file names no subsystems; reactions are grouped by the subsystem or pathway that their identifiers have in BiGG, VMH, KEGG or MetaCyc, so a group may be only a fragment of its pathway.

reaction | equation | compartment | EC | gene rule | PMID
5-Amino-2-oxopentanoate:2-oxoglutarate aminotransferase | L-histidinol-phosphate + 2-Oxoglutarate <-> imidazole acetol-phosphate + L-Glutamate | cytosol | 2.6.1.9 | EES76593.1 | -
1-(5-phospho-D-ribosyl)-ATP:diphosphate phospho-alpha-D-ribosyl-transferase | ATP + PRPP -> Phosphoribosyl-ATP + PPi + H+ | cytosol | 2.4.2.17 | EES78060.1 or EES78059.1 | -
Phosphoribosyl-ATP pyrophosphohydrolase | H2O + Phosphoribosyl-ATP -> PPi + 2 H+ + Phosphoribosyl-AMP | cytosol | 3.6.1.31 | EES78063.1 | -
1-(5-phospho-D-ribosyl)-AMP 1,6-hydrolase | Phosphoribosyl-AMP + H2O <-> phosphoribosylformiminoaicar-phosphate | cytosol | 3.5.4.19 | EES78063.1 | -
N-(5'-Phospho-D-ribosylformimino)-5-amino-1- (5''-phospho-D-ribosyl)-4-imidazolecarboxamide ketol-isomerase | H+ + phosphoribosylformiminoaicar-phosphate <-> phosphoribulosylformimino-AICAR-phosphate | cytosol | 5.3.1.16 | EES76481.1 | -
Imidazole-glycerol-3-phosphate synthase | L-Glutamine + phosphoribulosylformimino-AICAR-phosphate -> D-erythro-imidazol-glycerol-phosphate + L-Glutamate + 2 H+ + AICAR | cytosol | 2.4.2.-, 4.1.3.-, 4.3.2.10 | EES78408.1 or EES78407.1 | -
D-erythro-1-(Imidazol-4-yl)glycerol 3-phosphate hydro-lyase | D-erythro-imidazol-glycerol-phosphate -> H2O + imidazole acetol-phosphate | cytosol | 4.2.1.19 | EES78062.1 | -
L-Histidinol-phosphate phosphohydrolase | H2O + L-histidinol-phosphate -> L-Histidinol + Phosphate | cytosol | 3.1.3.15 | EES78777.1 | -
L-Histidinol:NAD+ oxidoreductase | NAD + L-Histidinol <-> L-Histidinal + NADH + H+ | cytosol | 1.1.1.23 | EES78061.1 | -
L-Histidinal:NAD+ oxidoreductase | H2O + NAD + L-Histidinal -> L-Histidine + NADH + 2 H+ | cytosol | 1.1.1.23 | EES78061.1 | -
Imidazole acetaldehyde:NAD+ oxidoreductase | Imidazole acetaldehyde + H2O + NAD -> 4-Imidazoleacetate + NADH + 2 H+ | cytosol | 1.2.1.3 | EES77827.1 or EES78295.1 | -